Nucleotide metabolism - Pediococcus acidilactici
KEGG pathway paci01232
Organism: Pediococcus acidilactici (Prokaryotes > Bacteria > Bacilli > Pediococcus)
Projected from a reference pathway through KEGG orthologs, so not all of it need apply to this organism.
Class: Pathway map

[Deoxyribonucleotide biosynthesis, ADP/GDP/CDP/UDP => dATP/dGTP/dCTP/dUTP (module M00053, complete in this genome)]
Step 1: ADP => dADP. dADP + Thioredoxin disulfide + H2O <=> Thioredoxin + ADP (R02017, EC 1.17.4.1). Catalysed by ribonucleoside-diphosphate reductase alpha chain: A4V11_04850; ribonucleoside-diphosphate reductase beta chain: A4V11_04855.
Step 2: dADP <=> dATP. ATP + dADP <=> ADP + dATP (R01137, EC 2.7.4.6). Catalysed by nucleoside-diphosphate kinase: A4V11_02060, A4V11_05710.
Step 3: New starting compound: GDP => dGDP. dGDP + Thioredoxin disulfide + H2O <=> GDP + Thioredoxin (R02019, EC 1.17.4.1). Catalysed by ribonucleoside-diphosphate reductase alpha chain: A4V11_04850; ribonucleoside-diphosphate reductase beta chain: A4V11_04855.
Step 4: dGDP <=> dGTP. ATP + dGDP <=> ADP + dGTP (R01857, EC 2.7.4.6). Catalysed by nucleoside-diphosphate kinase: A4V11_02060, A4V11_05710.
Step 5: New starting compound: CDP => dCDP. dCDP + Thioredoxin disulfide + H2O <=> Thioredoxin + CDP (R02024, EC 1.17.4.1). Catalysed by ribonucleoside-diphosphate reductase alpha chain: A4V11_04850; ribonucleoside-diphosphate reductase beta chain: A4V11_04855.
Step 6: dCDP <=> dCTP. ATP + dCDP <=> ADP + dCTP (R02326, EC 2.7.4.6). Catalysed by nucleoside-diphosphate kinase: A4V11_02060, A4V11_05710.
Step 7: New starting compound: UDP <=> dUDP. dUDP + Thioredoxin disulfide + H2O <=> Thioredoxin + UDP (R02018, EC 1.17.4.1). Catalysed by ribonucleoside-diphosphate reductase alpha chain: A4V11_04850; ribonucleoside-diphosphate reductase beta chain: A4V11_04855.
Step 8: dUDP <=> dUTP. ATP + dUDP <=> ADP + dUTP (R02331, EC 2.7.4.6). Catalysed by nucleoside-diphosphate kinase: A4V11_02060, A4V11_05710.

[Pyrimidine deoxyribonucleotide biosynthesis, UDP => dTTP (module M00938, complete in this genome)]
Step 1: UDP <=> dUDP. Reaction R02018 (A4V11_04850, A4V11_04855), as in step 7 of module M00053.
Step 2: dUDP <=> dUTP. Reaction R02331 (A4V11_02060, A4V11_05710), as in step 8 of module M00053.
Step 3: dUTP => dUMP. dUTP + H2O <=> dUMP + Diphosphate (R02100, EC 3.6.1.23). Catalysed by dUTP diphosphatase: A4V11_04925.
Step 4: dUMP => dTMP. dUMP + 5,10-Methylenetetrahydrofolate <=> Dihydrofolate + dTMP (R02101, EC 2.1.1.45). Catalysed by thymidylate synthase: A4V11_02175.
Step 5: dTMP => dTDP. ATP + dTMP <=> ADP + dTDP (R02094, EC 2.7.4.9). Catalysed by dTMP kinase: A4V11_04810.
Step 6: dTDP <=> dTTP. ATP + dTDP <=> ADP + dTTP (R02093, EC 2.7.4.6). Catalysed by nucleoside-diphosphate kinase: A4V11_02060, A4V11_05710.

[Guanine ribonucleotide biosynthesis, IMP => GDP,GTP (module M00050, complete in this genome)]
Step 1: IMP => Xanthosine 5'-phosphate. IMP + NAD+ + H2O <=> Xanthosine 5'-phosphate + NADH + H+ (R01130, EC 1.1.1.205). Catalysed by IMP dehydrogenase: A4V11_06055.
Step 2: Xanthosine 5'-phosphate => GMP. ATP + Xanthosine 5'-phosphate + Ammonia <=> AMP + Diphosphate + GMP (R01230, EC 6.3.5.2). Catalysed by GMP synthase (glutamine-hydrolysing): A4V11_08840. Alternatively: ATP + Xanthosine 5'-phosphate + L-Glutamine + H2O <=> AMP + Diphosphate + GMP + L-Glutamate (R01231, EC 6.3.5.2). Catalysed by GMP synthase (glutamine-hydrolysing): A4V11_08840.
Step 3: GMP <=> GDP. ATP + GMP <=> ADP + GDP (R00332, EC 2.7.4.8). Catalysed by guanylate kinase: A4V11_01050, A4V11_08735.
Step 4: GDP <=> GTP. ATP + GDP <=> ADP + GTP (R00330, EC 2.7.4.6). Catalysed by nucleoside-diphosphate kinase: A4V11_02060, A4V11_05710.

[Pyrimidine ribonucleotide biosynthesis, UMP => UDP/UTP,CDP/CTP (module M00052, complete in this genome)]
Step 1: UMP <=> UDP. ATP + UMP <=> ADP + UDP (R00158, EC 2.7.4.22). Catalysed by uridylate kinase: pyrH (A4V11_01335).
Step 2: UDP <=> UTP. ATP + UDP <=> ADP + UTP (R00156, EC 2.7.4.6). Catalysed by nucleoside-diphosphate kinase: A4V11_02060, A4V11_05710.
Step 3: UTP => CTP. ATP + UTP + Ammonia <=> ADP + Orthophosphate + CTP (R00571, EC 6.3.4.2). Catalysed by CTP synthase: A4V11_05275. Alternatively: ATP + UTP + L-Glutamine + H2O <=> ADP + Orthophosphate + CTP + L-Glutamate (R00573, EC 6.3.4.2). Catalysed by CTP synthase: A4V11_05275.
Step 4: CTP <=> CDP. ATP + CDP <=> ADP + CTP (R00570, EC 2.7.4.6). Catalysed by nucleoside-diphosphate kinase: A4V11_02060, A4V11_05710.

[Adenine ribonucleotide biosynthesis, IMP => ADP,ATP (module M00049, complete in this genome)]
Step 1: IMP => N6-(1,2-Dicarboxyethyl)-AMP. GTP + IMP + L-Aspartate <=> GDP + Orthophosphate + N6-(1,2-Dicarboxyethyl)-AMP (R01135, EC 6.3.4.4). Catalysed by adenylosuccinate synthase: A4V11_03160.
Step 2: N6-(1,2-Dicarboxyethyl)-AMP => AMP. N6-(1,2-Dicarboxyethyl)-AMP <=> Fumarate + AMP (R01083, EC 4.3.2.2). Catalysed by adenylosuccinate lyase: A4V11_03155.
Step 3: AMP <=> ADP. ATP + AMP <=> 2 ADP (R00127, EC 2.7.4.3). Catalysed by adenylate kinase: A4V11_04440.
Step 4: ADP <=> ATP. ATP + NDP <=> ADP + Nucleoside triphosphate (R00331, EC 2.7.4.6). Catalysed by nucleoside-diphosphate kinase: A4V11_02060, A4V11_05710.

[Guanine ribonucleotide degradation, GMP => Urate (module M00959, partly present)]
Step 1: GMP => Guanosine. Reaction R01227. No gene is listed for this step.
Step 2: Guanosine <=> Guanine. Guanosine + Orthophosphate <=> Guanine + alpha-D-Ribose 1-phosphate (R02147, EC 2.4.2.1). Catalysed by purine-nucleoside phosphorylase: A4V11_07640.
Step 3: Guanine => Xanthine. Guanine + H2O <=> Xanthine + Ammonia (R01676, EC 3.5.4.3). Catalysed by guanine deaminase: A4V11_05735.
Step 4: Xanthine => Urate. Reaction R02103 or R02107. No gene is listed for this step.

[Further reactions]
- Inosine <=> Hypoxanthine. Inosine + Orthophosphate <=> Hypoxanthine + alpha-D-Ribose 1-phosphate (R01863, EC 2.4.2.1). Catalysed by purine-nucleoside phosphorylase: A4V11_07640.
- Adenine <=> AMP. AMP + Diphosphate <=> Adenine + 5-Phospho-alpha-D-ribose 1-diphosphate (R00190, EC 2.4.2.7). Catalysed by adenine phosphoribosyltransferase: A4V11_02585.
- Adenine => Hypoxanthine. Adenine + H2O <=> Hypoxanthine + Ammonia (R01244, EC 3.5.4.2). Catalysed by adenine deaminase: A4V11_08720; adenine deaminase: A4V11_08710.
- Hypoxanthine => IMP. IMP + Diphosphate <=> Hypoxanthine + 5-Phospho-alpha-D-ribose 1-diphosphate (R01132, EC 2.4.2.8). Catalysed by hypoxanthine phosphoribosyltransferase: A4V11_05150.
- GMP => IMP. IMP + Ammonia + NADP+ <=> GMP + NADPH + H+ (R01134, EC 1.7.1.7). Catalysed by GMP reductase: A4V11_09860.
- Deoxyguanosine <=> Guanine. Deoxyguanosine + Orthophosphate <=> Guanine + 2-Deoxy-D-ribose 1-phosphate (R01969, EC 2.4.2.1). Catalysed by purine-nucleoside phosphorylase: A4V11_07640.
- Guanine => GMP. GMP + Diphosphate <=> Guanine + 5-Phospho-alpha-D-ribose 1-diphosphate (R01229, EC 2.4.2.22, 2.4.2.8). Catalysed by hypoxanthine phosphoribosyltransferase: A4V11_05150; xanthine phosphoribosyltransferase: A4V11_04065.
- dGMP <=> dGDP. ATP + dGMP <=> ADP + dGDP (R02090, EC 2.7.4.8). Catalysed by guanylate kinase: A4V11_01050, A4V11_08735.
- Cytosine => Uracil. Cytosine + H2O <=> Uracil + Ammonia (R00974, EC 3.5.4.1). Catalysed by cytosine/creatinine deaminase: A4V11_07835.
- Uracil => UMP. UMP + Diphosphate <=> Uracil + 5-Phospho-alpha-D-ribose 1-diphosphate (R00966, EC 2.4.2.9). Catalysed by uracil phosphoribosyltransferase: A4V11_03575; pyrimidine operon attenuation protein / uracil phosphoribosyltransferase: A4V11_01635.
- Uridine => UMP. ATP + Uridine <=> ADP + UMP (R00964, EC 2.7.1.48). Catalysed by uridine kinase: A4V11_00875.
- Uridine => UMP. GTP + Uridine <=> GDP + UMP (R00968, EC 2.7.1.48). Catalysed by uridine kinase: A4V11_00875.
- Uridine <=> Uracil. Uridine + Orthophosphate <=> Uracil + alpha-D-Ribose 1-phosphate (R01876, EC 2.4.2.2). Catalysed by pyrimidine-nucleoside phosphorylase: deoA (A4V11_07660).
- Cytidine => CMP. ATP + Cytidine <=> ADP + CMP (R00513, EC 2.7.1.48). Catalysed by uridine kinase: A4V11_00875.
- CMP <=> CDP. ATP + CMP <=> ADP + CDP (R00512, EC 2.7.4.25). Catalysed by CMP/dCMP kinase: A4V11_02225.
- Cytidine => CMP. GTP + Cytidine <=> GDP + CMP (R00517, EC 2.7.1.48). Catalysed by uridine kinase: A4V11_00875.
- Cytidine <=> Cytosine. Cytidine + Orthophosphate <=> Cytosine + alpha-D-Ribose 1-phosphate (R02296, EC 2.4.2.2). Catalysed by pyrimidine-nucleoside phosphorylase: deoA.
- dCMP => dUMP. dCMP + H2O <=> dUMP + Ammonia (R01663, EC 3.5.4.12). Catalysed by dCMP deaminase: A4V11_02685.
- dUMP => dUDP. ATP + dUMP <=> ADP + dUDP (R02098, EC 2.7.4.9). Catalysed by dTMP kinase: A4V11_04810.
- Deoxyuridine => dUMP. ATP + Deoxyuridine <=> ADP + dUMP (R02099, EC 2.7.1.21). Catalysed by thymidine kinase: A4V11_03600.
- dCMP <=> dCDP. ATP + dCMP <=> ADP + dCDP (R01665, EC 2.7.4.25). Catalysed by CMP/dCMP kinase: A4V11_02225.
- Thymidine => dTMP. ATP + Thymidine <=> ADP + dTMP (R01567, EC 2.7.1.21). Catalysed by thymidine kinase: A4V11_03600.
- Thymidine <=> Thymine. Thymidine + Orthophosphate <=> Thymine + 2-Deoxy-D-ribose 1-phosphate (R01570, EC 2.4.2.2). Catalysed by pyrimidine-nucleoside phosphorylase: deoA.
- Adenosine <=> Adenine. Adenosine + Orthophosphate <=> Adenine + alpha-D-Ribose 1-phosphate (R01561, EC 2.4.2.1). Catalysed by purine-nucleoside phosphorylase: A4V11_07640.
- Xanthine => Xanthosine 5'-phosphate. Xanthosine 5'-phosphate + Diphosphate <=> Xanthine + 5-Phospho-alpha-D-ribose 1-diphosphate (R02142, EC 2.4.2.22, 2.4.2.8). Catalysed by hypoxanthine phosphoribosyltransferase: A4V11_05150; xanthine phosphoribosyltransferase: A4V11_04065.
- Xanthosine <=> Xanthine. Xanthosine + Orthophosphate <=> Xanthine + alpha-D-Ribose 1-phosphate (R02297, EC 2.4.2.1). Catalysed by purine-nucleoside phosphorylase: A4V11_07640.
- ATP => dATP. ATP + Formate <=> dATP + CO2 + H2O (R11634, EC 1.1.98.6). Catalysed by ribonucleoside-triphosphate reductase (formate): A4V11_09320.
- GTP => dGTP. GTP + Formate <=> dGTP + CO2 + H2O (R11633, EC 1.1.98.6). Catalysed by ribonucleoside-triphosphate reductase (formate): A4V11_09320.
- UTP => dUTP. UTP + Formate <=> dUTP + CO2 + H2O (R11635, EC 1.1.98.6). Catalysed by ribonucleoside-triphosphate reductase (formate): A4V11_09320.
- CTP => dCTP. CTP + Formate <=> dCTP + CO2 + H2O (R11636, EC 1.1.98.6). Catalysed by ribonucleoside-triphosphate reductase (formate): A4V11_09320.
- XTP => Xanthosine 5'-phosphate. XTP + H2O <=> Xanthosine 5'-phosphate + Diphosphate (R02720, EC 3.6.1.66). Catalysed by XTP/dITP diphosphohydrolase: A4V11_01755, A4V11_03210.
- dIDP <=> dITP. ATP + dIDP <=> ADP + dITP (R03530, EC 2.7.4.6). Catalysed by nucleoside-diphosphate kinase: A4V11_02060, A4V11_05710.
- dITP => 2'-Deoxyinosine 5'-phosphate. dITP + H2O <=> 2'-Deoxyinosine 5'-phosphate + Diphosphate (R03531, EC 3.6.1.66). Catalysed by XTP/dITP diphosphohydrolase: A4V11_01755, A4V11_03210.
- Deoxyinosine <=> Hypoxanthine. Deoxyinosine + Orthophosphate <=> Hypoxanthine + 2-Deoxy-D-ribose 1-phosphate (R02748, EC 2.4.2.1). Catalysed by purine-nucleoside phosphorylase: A4V11_07640.
- IDP <=> ITP. ATP + IDP <=> ADP + ITP (R00722, EC 2.7.4.6). Catalysed by nucleoside-diphosphate kinase: A4V11_02060, A4V11_05710.
- dAMP <=> dADP. ATP + dAMP <=> ADP + dADP (R01547, EC 2.7.4.3). Catalysed by adenylate kinase: A4V11_04440.
- Deoxyadenosine <=> Adenine. Deoxyadenosine + Orthophosphate <=> Adenine + 2-Deoxy-D-ribose 1-phosphate (R02557, EC 2.4.2.1). Catalysed by purine-nucleoside phosphorylase: A4V11_07640.

[Modules complete in this genome]
- Adenine ribonucleotide biosynthesis, IMP => ADP,ATP (M00049)
- Guanine ribonucleotide biosynthesis, IMP => GDP,GTP (M00050)
- Pyrimidine ribonucleotide biosynthesis, UMP => UDP/UTP,CDP/CTP (M00052)
- Deoxyribonucleotide biosynthesis, ADP/GDP/CDP/UDP => dATP/dGTP/dCTP/dUTP (M00053)
- Pyrimidine deoxyribonucleotide biosynthesis, UDP => dTTP (M00938)
